699036.5 (emmamglass/PATHGENN): genome-scale metabolic model of Clostridioides difficile CF5
File 699036.5.sbml in the GitHub repository emmamglass/PATHGENN.

The model has 1127 reactions, 1203 metabolites and 1271 genes. Metabolites by compartment: cytosol 1164, extracellular 39.
The model file names no subsystems; reactions are grouped by the subsystem or pathway that their identifiers have in BiGG, VMH, KEGG or MetaCyc, so a group may be only a fragment of its pathway.

Subsystems (reactions, genes):
- Reactions with no subsystem: 90, 186
- Purine metabolism: 77, 112
- Pyrimidine metabolism: 62, 58
- Exchange and demand reactions: 43, 0
- Porphyrin and chlorophyll metabolism: 40, 47
- Transport: 35, 0
- Fatty acid biosynthesis: 33, 16
- Glycolysis / Gluconeogenesis: 33, 72
- Arginine and proline metabolism: 32, 51
- Cysteine and methionine metabolism: 28, 41
- Glycine, serine and threonine metabolism: 26, 41
- Alanine, aspartate and glutamate metabolism: 21, 40
- Nicotinate and nicotinamide metabolism: 19, 22
- Fructose and mannose metabolism: 18, 71
- Amino sugar and nucleotide sugar metabolism: 17, 26
- One carbon pool by folate: 17, 13
- Starch and sucrose metabolism: 17, 38
- Phenylalanine, tyrosine and tryptophan biosynthesis: 17, 24
- Pentose phosphate pathway: 16, 35
- Valine, leucine and isoleucine biosynthesis: 16, 8
- Ubiquinone and other terpenoid-quinone biosynthesis: 16, 25
- Methane metabolism: 15, 32
- Glycerophospholipid metabolism: 14, 20
- Pantothenate and CoA biosynthesis: 14, 13
- Terpenoid backbone biosynthesis: 14, 14
- Histidine metabolism: 13, 21
- Galactose metabolism: 13, 41
- Phenylalanine metabolism: 13, 36
- Folate biosynthesis: 13, 19
- Lysine biosynthesis: 12, 38
- Biosynthesis of unsaturated fatty acids: 11, 5
- Pyruvate metabolism: 10, 30
- Vitamin B6 metabolism: 10, 4
- Riboflavin metabolism: 10, 15
- Propanoate metabolism: 9, 17
- Thiamine metabolism: 9, 16
- Glyoxylate and dicarboxylate metabolism: 9, 18
- Tryptophan metabolism: 9, 11
- Selenocompound metabolism: 8, 27
- Glutathione metabolism: 8, 9
- Pentose and glucuronate interconversions: 8, 16
- Drug metabolism - other enzymes: 8, 13
- Chloroalkane and chloroalkene degradation: 8, 9
- Butanoate metabolism: 8, 19
- Fatty Acid Degradation: 8, 16
- Peptidoglycan biosynthesis: 8, 10
- Glycerolipid metabolism: 7, 14
- Nitrogen metabolism: 7, 17
- Toluene degradation: 7, 4
- Chlorocyclohexane and chlorobenzene degradation: 7, 4
- Citrate cycle (TCA cycle): 6, 7
- Valine, leucine and isoleucine degradation: 6, 3
- Glucosinolate biosynthesis: 6, 1
- Ascorbate and aldarate metabolism: 5, 17
- Benzoate degradation: 5, 10
- Cyanoamino acid metabolism: 5, 6
- Aminobenzoate degradation: 5, 9
- Sulfur metabolism: 4, 6
- beta-Alanine metabolism: 4, 4
- D-Arginine and D-ornithine metabolism: 4, 4
- Phenylpropanoid biosynthesis: 4, 4
- Lipopolysaccharide biosynthesis: 4, 4
- Lysine degradation: 4, 4
- D-Glutamine and D-glutamate metabolism: 4, 5
- Primary bile acid biosynthesis: 4, 1
- Streptomycin biosynthesis: 3, 12
- Sphingolipid metabolism: 3, 3
- Tyrosine metabolism: 3, 6
- Limonene and pinene degradation: 3, 4
- Carbon fixation pathways in prokaryotes: 3, 2
- Drug metabolism - cytochrome P450: 3, 1
- fatty acid beta-oxidation II (peroxisome): 3, 6
- Lipoic acid metabolism: 3, 4
- Taurine and hypotaurine metabolism: 3, 6
- D-Alanine metabolism: 3, 6
- Styrene degradation: 3, 6
- Biotin metabolism: 3, 4
- Fluorobenzoate degradation: 3, 3
- Monoterpenoid biosynthesis: 3, 1
- Phosphonate and phosphinate metabolism: 2, 2
- molybdenum cofactor biosynthesis: 2, 8
- Carbon fixation in photosynthetic organisms: 2, 8
- Arachidonic acid metabolism: 2, 1
- Caprolactam degradation: 2, 4
- Naphthalene degradation: 2, 4
- Fatty acid elongation: 2, 4
- Inositol phosphate metabolism: 2, 3
- Butirosin and neomycin biosynthesis: 2, 3
- trehalose degradation I (low osmolarity): 1, 6
- Steroid hormone biosynthesis: 1, 1
- Aminoacyl-tRNA biosynthesis: 1, 1
- pyruvate fermentation to acetate and lactate I: 1, 6
- cyanate degradation: 1, 2
- Biosynthesis of vancomycin group antibiotics: 1, 2
- S-methyl-5'-thioadenosine degradation III: 1, 5
- Ether lipid metabolism: 1, 1
- Metabolism of xenobiotics by cytochrome P450: 1, 1
- Retinol metabolism: 1, 1
- N-Glycan biosynthesis: 1, 2
- Biosynthesis of ansamycins: 1, 6
- citrate lyase activation: 1, 1
- superpathway of cytosolic glycolysis (plants), pyruvate dehydrogenase and TCA cycle: 1, 2
- superpathway of seleno-compound metabolism: 1, 3
- Carotenoid biosynthesis: 1, 1
- superpathway of (Kdo)2-lipid A biosynthesis: 1, 3
- glycerol degradation V: 1, 3
- nylon-6 oligomer degradation: 1, 1
- Biosynthesis of siderophore group nonribosomal peptides: 1, 1
- vancomycin resistance I: 1, 1
- Xylene degradation: 1, 1
- Biosynthesis of 12-, 14- and 16-membered macrolides: 1, 1
- acetyl-CoA fermentation to butanoate II: 1, 1
- Synthesis and degradation of ketone bodies: 1, 1
- Tropane, piperidine and pyridine alkaloid biosynthesis: 1, 2
- enterobacterial common antigen biosynthesis: 1, 1
- Steroid degradation: 1, 1
- rubber biosynthesis: 1, 0
- iron reduction and absorption: 1, 0
- poly(ribitol phosphate) wall teichoic acid biosynthesis I (B. subtilis): 1, 0
- L-lysine biosynthesis I: 1, 0
- vanillin biosynthesis I: 1, 0
- C4 photosynthetic carbon assimilation cycle, NAD-ME type: 1, 0

Biomass reaction Biomass Reaction: 0.4 Protein biosynthesis + 0.15 RNA transcription + 0.05 DNA replication + 0.05 Lipid + 0.2 Cell Wall polymer + 0.2 Cofactor Pool + 20 H2O + 20 ATP => Biomass + 20 ADP + 20 Phosphate